Result_M_acetivorans_iMB745 (ankueken/SCC): Histidine metabolism
Organism: Methanosarcina acetivorans C2A
9 reactions and 10 genes.
The model file names no subsystems; reactions are grouped by the subsystem or pathway that their identifiers have in BiGG, VMH, KEGG or MetaCyc, so a group may be only a fragment of its pathway.

- Diphosphate + 1-(5-Phosphoribosyl)-ATP <=> ATP + 5-Phospho-alpha-D-ribose 1-diphosphate in the cytosol. ATP phosphoribosyltransferase (EC 2.4.2.17), encoded by hisG.
- ATP + Alpha-D-Ribose 5-phosphate <=> AMP + H+ + 5-Phospho-alpha-D-ribose 1-diphosphate in the cytosol. Phosphoribosylpyrophosphate synthetase (EC 2.7.6.1), encoded by MA_RS06075.
- H2O + L-Histidinol phosphate => L-Histidinol + Phosphate in the cytosol. Histidinol-phosphatase (EC 3.1.3.15), encoded by hisB.
- H2O + L-Histidinol + 2 NAD+ => 3 H+ + his-L + 2 NADH in the cytosol. Histidinol dehydrogenase (EC 1.1.1.23), encoded by hisD.
- 2-Oxoglutarate + L-Histidinol phosphate <=> glu-L + 3-(Imidazol-4-yl)-2-oxopropyl phosphate in the cytosol. Histidinol-phosphate transaminase (EC 2.6.1.9), encoded by hisC or cobD.
- gln-L + 5-[(5-phospho-1-deoxyribulos-1-ylamino)methylideneamino]-1-(5-phosphoribosyl)imidazole-4-carboxamide => 5-Amino-1-(5-Phospho-D-ribosyl)imidazole-4-carboxamide + D-erythro-1-(Imidazol-4-yl)glycerol 3-phosphate + glu-L + H+ in the cytosol. Imidazole-glycerol-3-phosphate synthase (EC 2.4.2.-, 4.1.3.-, 4.3.2.), encoded by hisF and hisH.
- D-erythro-1-(Imidazol-4-yl)glycerol 3-phosphate => H2O + 3-(Imidazol-4-yl)-2-oxopropyl phosphate in the cytosol. Imidazoleglycerol-phosphate dehydratase (EC 4.2.1.19), encoded by hisB.
- H2O + 1-(5-Phosphoribosyl)-ATP => H+ + Diphosphate + 1-(5-Phosphoribosyl)-AMP in the cytosol. Phosphoribosyl-ATP pyrophosphatase (EC 3.6.1.31), encoded by hisE.
- H2O + 1-(5-Phosphoribosyl)-AMP <=> 1-(5-Phosphoribosyl)-5-[(5-phosphoribosylamino)methylideneamino]imidazole-4-carboxamide in the cytosol. Phosphoribosyl-AMP cyclohydrolase (EC 3.5.4.19), encoded by hisI.

Genes: hisG, hisD, hisB, hisC, cobD, hisF, hisH, hisI, hisE, MA_RS06075